A KEGG organism pathway
Organism: Bacillus sp. SDLI1 (Prokaryotes > Bacteria > Bacilli > Bacillus)
Derived from the reference map by orthology, which does not show that the pathway is active here.

## Genes
- AUL54_10080: DNA-directed RNA polymerase subunit beta [K03043; EC 2.7.7.6]
- AUL54_10075: DNA-directed RNA polymerase subunit beta' [K03046; EC 2.7.7.6]
- AUL54_09905: DNA-directed RNA polymerase subunit alpha [K03040; EC 2.7.7.6]
- AUL54_02780: DNA-directed RNA polymerase subunit omega [K03060; EC 2.7.7.6]
- AUL54_12485: DNA-directed RNA polymerase subunit delta [K03048]

Name of this pathway: RNA polymerase - Bacillus sp. SDLI1
KEGG pathway bacs03020
Class: Genetic Information Processing > Transcription
